One subsystem of metaCycRxns (SysBioChalmers/RAVEN), a genome-scale metabolic model of an organism or community that the file does not name: 3 reactions.

- GTP + H2O => 7,8-Dihydroneopterin 3'-triphosphate + Formate + H+. GTP 7,8-8,9-dihydrolase (EC 3.5.4.16), no gene assigned.
- 7,8-Dihydroneopterin 3'-triphosphate => 6-Pyruvoyltetrahydropterin + Triphosphate + H+. 2-Amino-4-hydroxy-6-(erythro-1,2,3-trihydroxypropyl) (EC 4.2.3.12), no gene assigned.
- 6-Pyruvoyltetrahydropterin + 2 NADPH + 2 H+ => (6R)-L-threo-5,6,7,8-tetrahydrobiopterin + 2 NADP. sepiapterin reductase [(6S)-tetrahydrobiopterin-forming] (EC 1.1.1.325), no gene assigned.

Subsystem: threo-tetrahydrobiopterin biosynthesis